Caccosoma_faecigallinarum_corn_gapFilled_adapted (ParkinsonLab/Chicken_microbiome): FOLATE-SYN-GS1
Organism: an organism or community that the file does not name
11 reactions and 2 genes.

reaction | equation | compartment | EC | gene rule | PMID
Glycerone phosphate phosphohydrolase (alkaline optimum) | H2O + Glycerone-phosphate → Phosphate + Glycerone | cytosol | 3.1.3.2 | k141_112_9601_8282 | -
thiamin monophosphate phosphohydrolase | H2O + Thiamine phosphate → Phosphate + Thiamin | cytosol | 3.1.3.2 | k141_112_9601_8282 | -
4-Nitrophenyl phosphate phosphohydrolase | H2O + 4-Nitrophenyl phosphate → Phosphate + PNP | cytosol | 3.1.3.2 | k141_112_9601_8282 | -
2-Amino-4-hydroxy-6-(erythro-1,2,3-trihydroxypropyl) dihydropteridine triphosphate phosphohydrolase (alkaline optimum) | 3 H2O + 7,8-Dihydroneopterin 3'-triphosphate → 3 Phosphate + 2 H+ + Dihydroneopterin | cytosol | 3.1.3.2, 3.1.3.1 | k141_112_9601_8282 | -
alkaline phosphatase | H2O + ethylphosphate → Phosphate + Ethanol | cytosol | 3.1.3.2, 3.1.3.1 | k141_112_9601_8282 | -
5,6,7,8-Tetrahydrofolate:NAD+ oxidoreductase | NAD + Tetrahydrofolate ⇌ H+ + NADH + Dihydrofolate | cytosol | 1.5.1.3, 1.5.1.4 | k141_215_20640_21125 | -
5,6,7,8-Tetrahydrofolate:NADP+ oxidoreductase | NADP + Tetrahydrofolate ⇌ H+ + NADPH + Dihydrofolate | cytosol | 1.5.1.3, 1.5.1.4 | k141_215_20640_21125 | -
Dihydrofolate:NAD+ oxidoreductase | NAD + Dihydrofolate ⇌ H+ + NADH + Folate | cytosol | 1.5.1.3, 1.5.1.4 | k141_215_20640_21125 | -
Dihydrofolate:NADP+ oxidoreductase | H+ + NADPH + Folate → NADP + Dihydrofolate | cytosol | 1.5.1.3, 1.5.1.4 | k141_215_20640_21125 | -
5,6,7,8-tetrahydrofolate:NADP+ oxidoreductase | 2 H+ + 2 NADPH + Folate → 2 NADP + Tetrahydrofolate | cytosol | 1.5.1.3, 1.5.1.4 | k141_215_20640_21125 | -
5,6,7,8-Tetrahydrofolate:NAD+ oxidoreductase | 2 H+ + 2 NADH + Folate → 2 NAD + Tetrahydrofolate | cytosol | 1.5.1.3, 1.5.1.4 | k141_215_20640_21125 | -

Genes: k141_215_20640_21125, k141_112_9601_8282